AGORA2 Clostridium jeddahense JCD: Glutamate metabolism
Organism: Clostridium jeddahense JCD
7 reactions and 13 genes.

reaction | equation | compartment | EC | gene rule | PMID
glutamate racemase | D-Glutamate <=> L-glutamate | cytosol | 5.1.1.3 | TY09_RS08110 | -
Glutamine Synthetase | ATP + L-glutamate + Ammonium => ADP + L-glutamine + H+ + phosphate | cytosol | 6.3.1.2 | TY09_RS12790 or TY09_RS12450 | -
glutaminase | L-glutamine + H2O => L-glutamate + Ammonium | cytosol | 1.4.1.13, 1.4.7.1, 3.5.1.2, 3.5.1.38, 4.3.3.6, 6.3.4.2, 6.3.5.2, 6.3.5.4, 6.3.5.5 | TY09_RS11000 or TY09_RS06025 | -
glutamate dehydrogenase (NADP) | L-glutamate + H2O + NADP+ <=> 2-Oxoglutarate + H+ + NADPH + Ammonium | cytosol | 1.4.1.4 | TY09_RS08120 or TY09_RS01605 | -
L-Glutamate:NADP+ oxidoreductase (transaminating) | 2 L-glutamate + NADP+ <=> 2-Oxoglutarate + L-glutamine + H+ + NADPH | cytosol | 1.4.1.13 | (TY09_RS10360 or TY09_RS01185) and (TY09_RS02595 or TY09_RS09915) | -
1-pyrroline-5-carboxylate dehydrogenase | 1-Pyrroline-5-carboxylate + 2 H2O + NAD+ => L-glutamate + H+ + NADH | cytosol | 1.5.1.12 | TY09_RS10705 or TY09_RS10580 | -
1-pyrroline-5-carboxylate dehydrogenase | L-Glutamate 5-semialdehyde + H2O + NAD+ => L-glutamate + 2 H+ + NADH | cytosol | 1.5.1.12 | TY09_RS10705 or TY09_RS10580 | -